Generic genome-scale metabolic model of Homo sapiens (saracardoso/Metabolic_Models): Leukotriene metabolism
Organism: Homo sapiens
169 reactions and 205 genes.

- H+ + leukotriene C4 → 5-L-gamma-glutamyl + LTD4 in the extracellular. Gamma-Glutamyltransferase (EC 2.3.2.2), encoded by GGT5 or GGT1 or GGTLC2 or GGT7 or GGT2P or GGTLC1 or GGT6. PMID 6122208.
- H2O + LTD4 → glycine + leukotriene E4 in the extracellular. Membrane Dipeptidase (EC 3.4.13.19), encoded by DPEP1 or DPEP3 or DPEP2. PMID 3563417, 6293969.
- CoA + H+ + N-acetyl-LTE4 ⇌ acetyl-CoA + leukotriene E4 in the cytosol. HMR_1088 (EC 2.3.1.-), encoded by ZDHHC6 or HHAT or LPCAT2 or NAT14 or SH3GLB1 or ZDHHC8 or PNPLA3 or NAA10 or PORCN or ZDHHC15 or PLA2G15 or ZDHHC2 or YKT6 or NAT9 or NAA40 or LPCAT3 or NAA50 or NAA60 or LPGAT1 or MBOAT7 or PLAAT2 or NAT10 or ZDHHC4 or ESCO1 or MBOAT2 or NAT8 or LIPT1 or LPCAT1 or ZDHHC7 or ZDHHC5 or ZDHHC1 or ZDHHC12 or ZDHHC3 or ZDHHC19 or NAT16 or ZDHHC16 or ESCO2 or MBOAT1 or LCLAT1 or NAA20 or ZDHHC24 or ZDHHC14 or ZDHHC21 or LPCAT4 or ZDHHC13 or ZDHHC22 or MBOAT4 or ZDHHC20 or DGAT2L6 or ZDHHC23 or SATL1 or ZDHHC17 or ZDHHC9 or ZDHHC11 or GLYATL3 or ZDHHC18 or ZDHHC11B or NAA80. PMID 9870464, 9755286, 10833489, 9526099.
- H+ + leukotriene E4 → 11-trans-LTE4 in the cytosol. HMR_1087, no gene assigned.
- CoA + H+ + N-acetyl-LTE4 ⇌ acetyl-CoA + leukotriene E4 in the nucleus. HMR_1091 (EC 2.3.1.-), encoded by ZDHHC6 or HHAT or LPCAT2 or NAT14 or SH3GLB1 or ZDHHC8 or PNPLA3 or NAA10 or PORCN or ZDHHC15 or PLA2G15 or ZDHHC2 or YKT6 or NAT9 or NAA40 or LPCAT3 or NAA50 or NAA60 or LPGAT1 or MBOAT7 or PLAAT2 or NAT10 or ZDHHC4 or ESCO1 or MBOAT2 or NAT8 or LIPT1 or LPCAT1 or ZDHHC7 or ZDHHC5 or ZDHHC1 or ZDHHC12 or ZDHHC3 or ZDHHC19 or NAT16 or ZDHHC16 or ESCO2 or MBOAT1 or LCLAT1 or NAA20 or ZDHHC24 or ZDHHC14 or ZDHHC21 or LPCAT4 or ZDHHC13 or ZDHHC22 or MBOAT4 or ZDHHC20 or DGAT2L6 or ZDHHC23 or SATL1 or ZDHHC17 or ZDHHC9 or ZDHHC11 or GLYATL3 or ZDHHC18 or ZDHHC11B or NAA80. PMID 9870464, 9755286, 10833489, 9526099.
- 5,6-epoxytetraene + H2O + NADP+ ⇌ H+ + leukotriene A4 + NADPH + O2 in the cytosol. HMR_1093 (EC 1.13.11.31, 1.13.11.34), encoded by ALOX5 or ALOX12. PMID 10224163, 9870464, 11323741.
- H2O + leukotriene A4 → leukotriene B4 in the cytosol. HMR_1080 (EC 3.3.2.6, 3.4.11.6), encoded by LTA4H or RNPEP. PMID 6490615, 2995393.
- leukotriene B4 + NAD+ → 12-keto-LTB4 + H+ + NADH in the cytosol. HMR_1100 (EC 1.1.1.184), encoded by DHRS4 or CBR1 or CBR3. PMID 9862787, 11368003, 9799565.
- 12-keto-LTB4 + H+ + NADPH + O2 → 12-oxo-20-hydroxy-LTB4 + H2O + NADP+ in the cytosol. HMR_1107 (EC 1.14.13.30), encoded by CYP4F11 or CYP4F22 or CYP4F2 or CYP4F8 or CYP4F3. PMID 9799565, 9862787, 11368003.
- 12-oxo-20-hydroxy-LTB4 + H+ + NADPH + O2 → 12-oxo-20-dihydroxy-LTB4 + H2O + NADP+ in the cytosol. HMR_1109 (EC 1.14.13.30), encoded by CYP4F11 or CYP4F22 or CYP4F2 or CYP4F8 or CYP4F3. PMID 9799565, 9862787, 11368003.
- 12-oxo-20-dihydroxy-LTB4 + H+ + NADPH + O2 → 12-oxo-20-trihydroxy-LTB4 + H2O + NADP+ in the cytosol. HMR_1111 (EC 1.14.13.30), encoded by CYP4F11 or CYP4F22 or CYP4F2 or CYP4F8 or CYP4F3. PMID 9799565, 9862787, 11368003.
- 12-oxo-20-carboxy-LTB4 + H+ + H2O ⇌ 12-oxo-20-trihydroxy-LTB4 in the cytosol. HMR_1114, no gene assigned. PMID 9799565, 9862787, 11368003.
- 12,20-dioxo-LTB4 + H2O ⇌ 12-oxo-20-dihydroxy-LTB4 in the cytosol. HMR_1113, no gene assigned. PMID 9799565, 9862787, 11368003.
- 12-keto-LTB4 + GSH ⇌ 12-oxo-c-LTB3 in the cytosol. HMR_1119 (EC 2.5.1.18), encoded by MGST1 or GSTO2 or GSTP1 or MGST2 or GSTT2 or GSTZ1 or GSTT2B or GSTM1 or GSTM5 or GSTM3 or MGST3 or PTGES or GSTO1 or HPGDS or GSTM4 or GSTA4 or GSTA3 or GSTA5 or GSTK1 or GSTM2 or GSTA1 or GSTA2. PMID 8244977.
- 10,11-dihydro-12R-hydroxy-LTC4 + NADP+ ⇌ 12-oxo-c-LTB3 + H+ + NADPH in the cytosol. HMR_1123 (EC 1.1.1.184), encoded by DHRS4 or CBR1 or CBR3. PMID 8244977.
- 12-keto-LTB4 + H+ + NADH → 10,11-dihydro-12-oxo-LTB4 + NAD+ in the cytosol. HMR_1228 (EC 1.3.1.-), encoded by PTGR1 or HSD17B12 or TECRL. PMID 9862787, 8244977.
- 10,11-dihydro-12-oxo-LTB4 + H+ + NADPH → 10,11-dihydro-LTB4 + NADP+ in the cytosol. HMR_1231 (EC 1.1.1.184), encoded by DHRS4 or CBR1 or CBR3. PMID 9862787, 8244977.
- 10,11-dihydro-LTB4 + H+ + NADPH + O2 → 20-OH-10,11-dihydro-LTB4 + H2O + NADP+ in the cytosol. HMR_1234 (EC 1.14.13.30), encoded by CYP4F11 or CYP4F22 or CYP4F2 or CYP4F8 or CYP4F3. PMID 9862787, 8244977.
- 20-OH-10,11-dihydro-LTB4 + H+ + NADPH + O2 → 10,11-dihydro-20-dihydroxy-LTB4 + H2O + NADP+ in the cytosol. HMR_1236 (EC 1.14.13.30), encoded by CYP4F11 or CYP4F22 or CYP4F2 or CYP4F8 or CYP4F3. PMID 9862787, 8244977.
- 10,11-dihydro-20-dihydroxy-LTB4 + H+ + NADPH + O2 → 10,11-dihydro-20-trihydroxy-LTB4 + H2O + NADP+ in the cytosol. HMR_1238 (EC 1.14.13.30), encoded by CYP4F11 or CYP4F22 or CYP4F2 or CYP4F8 or CYP4F3. PMID 9862787, 8244977.
- 10,11-dihydro-20-trihydroxy-LTB4 ⇌ 20-COOH-10,11-dihydro-LTB4 + H+ + H2O in the cytosol. HMR_1241, no gene assigned.
- 20-COOH-10,11-dihydro-LTB4 + NADP+ → 20-COOH-LTB4 + H+ + NADPH in the cytosol. HMR_1244 (EC 1.1.1.184), encoded by DHRS4 or CBR1 or CBR3. PMID 9862787, 8847485.
- 20-COOH-LTB4 + 2 H+ + NADH ⇌ 20-oxo-LTB4 + H2O + NAD+ in the cytosol. HMR_1132 (EC 1.2.1.3), encoded by ALDH3A2 or ALDH2 or ALDH1B1 or ALDH9A1 or ALDH7A1. PMID 9799565, 9862787, 11368003.
- 20-OH-LTB4 + NAD+ ⇌ 20-oxo-LTB4 + H+ + NADH in the cytosol. Alcohol Dehydrogenase (EC 1.1.1.1), encoded by ADHFE1 or ADH6 or ADH1A or ADH7 or ADH1B or ADH5 or ADH4 or ADH1C. PMID 9862787, 11368003, 9799565.
- 20-COOH-LTB4 + ATP + CoA ⇌ 20-CoA-20-oxo-LTB4 + AMP + PPi in the cytosol. HMR_1248 (EC 6.2.1.3), encoded by ACSL4 or ACSBG1 or ACSL3 or ACSBG2 or SLC27A2 or ACSL1 or ACSL6 or ACSL5 or MEIKIN. PMID 9784915.
- 10,11-dihydro-LTB4-CoA + AMP + PPi ⇌ 10,11-dihydro-LTB4 + ATP + CoA in the cytosol. HMR_1263 (EC 6.2.1.3), encoded by ACSL4 or ACSBG1 or ACSL3 or ACSBG2 or SLC27A2 or ACSL1 or ACSL6 or ACSL5 or MEIKIN. PMID 9784915.
- 10,11-dihydro-12-epi-LTB4 ⇌ 10,11-dihydro-LTB4 in the cytosol. HMR_1285, no gene assigned. PMID 9862787, 8244977.
- 10,11-dihydro-12-epi-LTB4 + NADP+ ⇌ 10,11-dihydro-12-oxo-LTB4 + H+ + NADPH in the cytosol. Carbonyl Reductase (NADPH) (EC 1.1.1.184), encoded by DHRS4 or CBR1 or CBR3.
- H+ + leukotriene B4 + NADPH + O2 → 20-OH-LTB4 + H2O + NADP+ in the cytosol. Leukotriene-B4 20-Monooxygenase (EC 1.14.13.30), encoded by CYP4F11 or CYP4F22 or CYP4F2 or CYP4F8 or CYP4F3.
- 20-OH-LTB4 + H+ + NADPH + O2 → 20-dihydroxy-LTB4 + H2O + NADP+ in the cytosol. HMR_1137 (EC 1.14.13.30), encoded by CYP4F11 or CYP4F22 or CYP4F2 or CYP4F8 or CYP4F3. PMID 9799565, 9862787, 11368003.
- 20-dihydroxy-LTB4 + H+ + NADPH + O2 → 20-trihydroxy-LTB4 + H2O + NADP+ in the cytosol. HMR_1139 (EC 1.14.13.30), encoded by CYP4F11 or CYP4F22 or CYP4F2 or CYP4F8 or CYP4F3. PMID 9799565, 9862787, 11368003.
- GSH + leukotriene A4 → leukotriene C4 in the cytosol. Leukotriene-C4 Synthase (EC 4.4.1.20), encoded by LTC4S. PMID 8052639, 7937884.
- H2O + leukotriene C4 → glutamate + LTD4 in the cytosol. HMR_4796 (EC 2.3.2.2), encoded by GGT5 or GGT1 or GGTLC2 or GGT7 or GGT2P or GGT6 or GGTLC3. PMID 1968061.
- H2O + leukotriene A4 → 12-epi-LTB4 in the cytosol. HMR_1092, no gene assigned.
- H+ + leukotriene A4 + NADPH + O2 → 5,6-epoxytetraene + H2O + NADP+ in the nucleus. HMR_1096 (EC 1.13.11.31, 1.13.11.34), encoded by ALOX5 or ALOX12. PMID 10224163, 9870464, 11323741.
- 13,14-dihydro-15-oxo-lipoxin A4 + NADP+ ⇌ 15-oxo-lipoxin A4 + H+ + NADPH in the cytosol. HMR_1098 (EC 1.1.1.-), encoded by HSD17B14 or HSD3B7 or DHRS2 or HTATIP2 or RDH10 or MDH1B or RDH12 or CBR4 or CTBP1 or RDH13 or BDH2 or HSD11B1L or SDR9C7 or SDR16C5 or HSD11B2 or SDR42E2 or SDR42E1 or WWOX or AKR1C1 or ADH5 or AKR1B10 or HSD17B11 or AKR1C4 or HSD17B8 or AKR1B15 or RDH14. PMID 10837478.
- 15-oxo-lipoxin A4 + H+ + NADH ⇌ lipoxin A4 + NAD+ in the cytosol. HMR_1097 (EC 1.1.1.141), encoded by HPGD.
- 13,14-dihydro-15-oxo-lipoxin A4 + H+ + NADPH ⇌ 13,14-dihydro-lipoxin A4 + NADP+ in the cytosol. HMR_1099 (EC 1.1.1.141), encoded by HPGD.
- leukotriene B4 + NAD+ → 12-keto-LTB4 + H+ + NADH in the mitochondria. HMR_1101 (EC 1.1.1.184), encoded by DHRS4 or CBR1 or CBR3. PMID 9862787, 11368003, 9799565.
- 12-keto-LTB4 + GSH ⇌ 12-oxo-c-LTB3 in the mitochondria. HMR_1120 (EC 2.5.1.18), encoded by MGST1 or GSTO2 or GSTP1 or MGST2 or GSTT2 or GSTZ1 or GSTT2B or GSTM1 or GSTM5 or GSTM3 or MGST3 or PTGES or GSTO1 or HPGDS or GSTM4 or GSTA4 or GSTA3 or GSTA5 or GSTK1 or GSTM2 or GSTA1 or GSTA2. PMID 8244977.
- 10,11-dihydro-12R-hydroxy-LTC4 + NADP+ ⇌ 12-oxo-c-LTB3 + H+ + NADPH in the mitochondria. HMR_1124 (EC 1.1.1.184), encoded by DHRS4 or CBR1 or CBR3. PMID 8244977.
- 12-keto-LTB4 + H+ + NADH → 10,11-dihydro-12-oxo-LTB4 + NAD+ in the mitochondria. HMR_1229 (EC 1.3.1.-), encoded by PTGR1 or HSD17B12 or TECRL. PMID 9862787, 8244977.
- 10,11-dihydro-12-oxo-LTB4 + H+ + NADPH → 10,11-dihydro-LTB4 + NADP+ in the mitochondria. HMR_1232 (EC 1.1.1.184), encoded by DHRS4 or CBR1 or CBR3. PMID 9862787, 8244977.
- 10,11-dihydro-LTB4-CoA + AMP + PPi ⇌ 10,11-dihydro-LTB4 + ATP + CoA in the mitochondria. HMR_1264 (EC 6.2.1.3), encoded by ACSL4 or ACSBG1 or ACSL3 or ACSBG2 or SLC27A2 or ACSL1 or ACSL6 or ACSL5 or MEIKIN. PMID 9784915.
- 10,11-dihydro-12-epi-LTB4 + NADP+ ⇌ 10,11-dihydro-12-oxo-LTB4 + H+ + NADPH in the mitochondria. HMR_1281 (EC 1.1.1.184), encoded by DHRS4 or CBR1 or CBR3.
- leukotriene B4 + NADP+ → 12-keto-LTB4 + H+ + NADPH in the mitochondria. Carbonyl Reductase (NADPH) (EC 1.1.1.184), encoded by DHRS4 or CBR1 or CBR3. PMID 7929234, 1326548.
- leukotriene B4 + NAD+ → 12-keto-LTB4 + H+ + NADH in the endoplasmic reticulum. HMR_1103 (EC 1.1.1.184), encoded by DHRS4 or CBR1 or CBR3. PMID 9862787, 11368003, 9799565.
- 12-keto-LTB4 + H+ + NADPH + O2 → 12-oxo-20-hydroxy-LTB4 + H2O + NADP+ in the endoplasmic reticulum. HMR_1108 (EC 1.14.13.30), encoded by CYP4F11 or CYP4F22 or CYP4F2 or CYP4F8 or CYP4F3. PMID 9799565, 9862787, 11368003.
- 12-oxo-20-hydroxy-LTB4 + H+ + NADPH + O2 → 12-oxo-20-dihydroxy-LTB4 + H2O + NADP+ in the endoplasmic reticulum. HMR_1110 (EC 1.14.13.30), encoded by CYP4F11 or CYP4F22 or CYP4F2 or CYP4F8 or CYP4F3. PMID 9799565, 9862787, 11368003.
- 12-oxo-20-dihydroxy-LTB4 + H+ + NADPH + O2 → 12-oxo-20-trihydroxy-LTB4 + H2O + NADP+ in the endoplasmic reticulum. HMR_1112 (EC 1.14.13.30), encoded by CYP4F11 or CYP4F22 or CYP4F2 or CYP4F8 or CYP4F3. PMID 9799565, 9862787, 11368003.
- 12-oxo-20-carboxy-LTB4 + H+ + H2O ⇌ 12-oxo-20-trihydroxy-LTB4 in the endoplasmic reticulum. HMR_1115, no gene assigned. PMID 9799565, 9862787, 11368003.
- 12-keto-LTB4 + GSH ⇌ 12-oxo-c-LTB3 in the endoplasmic reticulum. HMR_1121 (EC 2.5.1.18), encoded by MGST1 or GSTO2 or GSTP1 or MGST2 or GSTT2 or GSTZ1 or GSTT2B or GSTM1 or GSTM5 or GSTM3 or MGST3 or PTGES or GSTO1 or HPGDS or GSTM4 or GSTA4 or GSTA3 or GSTA5 or GSTK1 or GSTM2 or GSTA1 or GSTA2. PMID 8244977.
- leukotriene B4 + NADP+ → 12-keto-LTB4 + H+ + NADPH in the peroxisome. HMR_1105 (EC 1.1.1.184), encoded by DHRS4 or CBR1 or CBR3. PMID 7929234, 1326548.
- 12-keto-LTB4 + GSH ⇌ 12-oxo-c-LTB3 in the peroxisome. HMR_1122 (EC 2.5.1.18), encoded by MGST1 or GSTO2 or GSTP1 or MGST2 or GSTT2 or GSTZ1 or GSTT2B or GSTM1 or GSTM5 or GSTM3 or MGST3 or PTGES or GSTO1 or HPGDS or GSTM4 or GSTA4 or GSTA3 or GSTA5 or GSTK1 or GSTM2 or GSTA1 or GSTA2. PMID 8244977.
- 10,11-dihydro-12R-hydroxy-LTC4 + NADP+ ⇌ 12-oxo-c-LTB3 + H+ + NADPH in the peroxisome. HMR_1125 (EC 1.1.1.184), encoded by DHRS4 or CBR1 or CBR3. PMID 8244977.
- 12-keto-LTB4 + H+ + NADH → 10,11-dihydro-12-oxo-LTB4 + NAD+ in the peroxisome. HMR_1230 (EC 1.3.1.-), encoded by PTGR1 or HSD17B12 or TECRL. PMID 9862787, 8244977.
- 10,11-dihydro-12-oxo-LTB4 + H+ + NADPH → 10,11-dihydro-LTB4 + NADP+ in the peroxisome. HMR_1233 (EC 1.1.1.184), encoded by DHRS4 or CBR1 or CBR3. PMID 9862787, 8244977.
- 10,11-dihydro-LTB4-CoA + AMP + PPi ⇌ 10,11-dihydro-LTB4 + ATP + CoA in the peroxisome. HMR_1266 (EC 6.2.1.3), encoded by ACSL4 or ACSBG1 or ACSL3 or ACSBG2 or SLC27A2 or ACSL1 or ACSL6 or ACSL5 or MEIKIN. PMID 9784915.
- 10,11-dihydro-12-epi-LTB4 + NADP+ ⇌ 10,11-dihydro-12-oxo-LTB4 + H+ + NADPH in the peroxisome. HMR_1282 (EC 1.1.1.184), encoded by DHRS4 or CBR1 or CBR3.
- leukotriene B4 + NAD+ → 12-keto-LTB4 + H+ + NADH in the peroxisome. HMR_1106 (EC 1.1.1.184), encoded by DHRS4 or CBR1 or CBR3. PMID 9862787, 11368003, 9799565.
- 12-oxo-10,11-dihydro-20-COOH-LTB4 + NADP+ ⇌ 12-oxo-20-carboxy-LTB4 + H+ + NADPH in the cytosol. HMR_1116 (EC 1.1.1.184), encoded by DHRS4 or CBR1 or CBR3. PMID 8244977, 9862787.
- 12-oxo-10,11-dihydro-20-COOH-LTB4 + NADP+ ⇌ 12-oxo-20-carboxy-LTB4 + H+ + NADPH in the endoplasmic reticulum. HMR_1117 (EC 1.1.1.184), encoded by DHRS4 or CBR1 or CBR3. PMID 8244977, 9862787.
- H+ + leukotriene B4 + NADPH + O2 → 20-OH-LTB4 + H2O + NADP+ in the mitochondria. Leukotriene-B4 20-Monooxygenase (EC 1.14.13.30), encoded by CYP4F11 or CYP4F22 or CYP4F2 or CYP4F8 or CYP4F3.
- 20-OH-LTB4 + NAD+ ⇌ 20-oxo-LTB4 + H+ + NADH in the mitochondria. HMR_1130 (EC 1.1.1.1), encoded by ADHFE1 or ADH6 or ADH1A or ADH7 or ADH1B or ADH5 or ADH4 or ADH1C. PMID 9862787, 11368003, 9799565.
- 20-COOH-LTB4 + 2 H+ + NADH ⇌ 20-oxo-LTB4 + H2O + NAD+ in the mitochondria. HMR_1133 (EC 1.2.1.3), encoded by ALDH3A2 or ALDH2 or ALDH1B1 or ALDH9A1 or ALDH7A1. PMID 9799565, 9862787, 11368003.
- H+ + leukotriene B4 + NADPH + O2 → 20-OH-LTB4 + H2O + NADP+ in the endoplasmic reticulum. HMR_1128 (EC 1.14.13.30), encoded by CYP4F11 or CYP4F22 or CYP4F2 or CYP4F8 or CYP4F3.
- 20-OH-LTB4 + NAD+ ⇌ 20-oxo-LTB4 + H+ + NADH in the endoplasmic reticulum. HMR_1131 (EC 1.1.1.1), encoded by ADHFE1 or ADH6 or ADH1A or ADH7 or ADH1B or ADH5 or ADH4 or ADH1C. PMID 9862787, 11368003, 9799565.
- 20-COOH-LTB4 + 2 H+ + NADH ⇌ 20-oxo-LTB4 + H2O + NAD+ in the endoplasmic reticulum. HMR_1134 (EC 1.2.1.3), encoded by ALDH3A2 or ALDH2 or ALDH1B1 or ALDH9A1 or ALDH7A1. PMID 9799565, 9862787, 11368003.
- 20-dihydroxy-LTB4 ⇌ 20-oxo-LTB4 + H2O in the endoplasmic reticulum. HMR_1136, no gene assigned. PMID 9799565, 9862787, 11368003.
- 20-OH-LTB4 + H+ + NADPH + O2 → 20-dihydroxy-LTB4 + H2O + NADP+ in the endoplasmic reticulum. HMR_1138 (EC 1.14.13.30), encoded by CYP4F11 or CYP4F22 or CYP4F2 or CYP4F8 or CYP4F3. PMID 9799565, 9862787, 11368003.
- 20-dihydroxy-LTB4 + H+ + NADPH + O2 → 20-trihydroxy-LTB4 + H2O + NADP+ in the endoplasmic reticulum. HMR_1140 (EC 1.14.13.30), encoded by CYP4F11 or CYP4F22 or CYP4F2 or CYP4F8 or CYP4F3. PMID 9799565, 9862787, 11368003.
- 20-COOH-LTB4 + H+ + H2O ⇌ 20-trihydroxy-LTB4 in the endoplasmic reticulum. HMR_1142, no gene assigned. PMID 9799565, 9862787, 11368003.
- 5-oxo-6-trans-LTB4 + H+ + NADPH ⇌ 6-trans-LTB4 + NADP+ in the cytosol. HMR_1146 (EC 1.1.1.184), encoded by DHRS4 or CBR1 or CBR3. PMID 9694844.
- 5-oxo-6-trans-LTB4 + H+ + NADPH ⇌ 6-trans-LTB4 + NADP+ in the mitochondria. HMR_1147 (EC 1.1.1.184), encoded by DHRS4 or CBR1 or CBR3. PMID 9694844.
- 5-oxo-6-trans-LTB4 + H+ + NADPH ⇌ 6-trans-LTB4 + NADP+ in the peroxisome. HMR_1148 (EC 1.1.1.184), encoded by DHRS4 or CBR1 or CBR3. PMID 9694844.
- 5-oxo-6-trans-LTB4 + H+ + NADPH ⇌ 6,7-dihydro-5-oxo-LTB4 + NADP+ in the cytosol. HMR_1149, encoded by CYP3A43 or CYP2D6 or CYP3A5 or CYP2C18 or CYP2E1 or CYP2J2 or CYP19A1 or CYP1B1 or CYP2C9 or CYP2C8 or CYP1A1 or CYP1A2 or CYP4B1 or CYP2U1 or CYP3A4 or CYP3A7 or CYP2S1 or CYP4F11 or CYP4Z1 or CYP4F12 or CYP4X1 or CYP4F8 or CYP2B6 or CYP2F1 or CYP2A13 or CYP2A7 or CYP2A6 or CYP3A7-CYP3A51P.
- 6,7-dihydro-5-oxo-LTB4 + H+ + NADPH ⇌ 6,7-dihydro-LTB4 + NADP+ in the cytosol. HMR_1153 (EC 1.14.14.1), encoded by CYP3A43 or CYP2D6 or CYP3A5 or CYP2C18 or CYP2E1 or CYP2J2 or CYP19A1 or CYP1B1 or CYP2C9 or CYP2C8 or CYP1A1 or CYP1A2 or CYP4B1 or CYP2U1 or CYP3A4 or CYP3A7 or CYP2C19 or CYP2S1 or CYP4F11 or CYP4Z1 or CYP4F12 or CYP4X1 or CYP4F8 or CYP2B6 or CYP2F1 or CYP2A13 or CYP2A7 or CYP2A6 or CYP3A7-CYP3A51P. PMID 9694844.
- 5-oxo-12(R)-hydroxy-eicosa-(8E,10E,14Z)-trienoyl-CoA + AMP + PPi ⇌ 6,7-dihydro-5-oxo-LTB4 + ATP + CoA in the cytosol. HMR_1157 (EC 6.2.1.3), encoded by ACSL4 or ACSBG1 or ACSL3 or ACSBG2 or SLC27A2 or ACSL1 or ACSL6 or ACSL5 or MEIKIN. PMID 9784915.
- 5-oxo-6-trans-LTB4 + H+ + NADPH ⇌ 6,7-dihydro-5-oxo-LTB4 + NADP+ in the mitochondria. HMR_1150, encoded by CYP3A43 or CYP2D6 or CYP3A5 or CYP2C18 or CYP2E1 or CYP2J2 or CYP19A1 or CYP1B1 or CYP2C9 or CYP2C8 or CYP1A1 or CYP1A2 or CYP4B1 or CYP2U1 or CYP3A4 or CYP3A7 or CYP2S1 or CYP4F11 or CYP4Z1 or CYP4F12 or CYP4X1 or CYP4F8 or CYP2B6 or CYP2F1 or CYP2A13 or CYP2A7 or CYP2A6 or CYP3A7-CYP3A51P.
- 6,7-dihydro-5-oxo-LTB4 + H+ + NADPH ⇌ 6,7-dihydro-LTB4 + NADP+ in the mitochondria. HMR_1154 (EC 1.14.14.1), encoded by CYP3A43 or CYP2D6 or CYP3A5 or CYP2C18 or CYP2E1 or CYP2J2 or CYP19A1 or CYP1B1 or CYP2C9 or CYP2C8 or CYP1A1 or CYP1A2 or CYP4B1 or CYP2U1 or CYP3A4 or CYP3A7 or CYP2C19 or CYP2S1 or CYP4F11 or CYP4Z1 or CYP4F12 or CYP4X1 or CYP4F8 or CYP2B6 or CYP2F1 or CYP2A13 or CYP2A7 or CYP2A6 or CYP3A7-CYP3A51P. PMID 9694844.
- 5-oxo-12(R)-hydroxy-eicosa-(8E,10E,14Z)-trienoyl-CoA + AMP + PPi ⇌ 6,7-dihydro-5-oxo-LTB4 + ATP + CoA in the mitochondria. HMR_1158 (EC 6.2.1.3), encoded by ACSL4 or ACSBG1 or ACSL3 or ACSBG2 or SLC27A2 or ACSL1 or ACSL6 or ACSL5 or MEIKIN. PMID 9784915.
- 5-oxo-6-trans-LTB4 + H+ + NADPH ⇌ 6,7-dihydro-5-oxo-LTB4 + NADP+ in the endoplasmic reticulum. HMR_1151, encoded by CYP3A43 or CYP2D6 or CYP3A5 or CYP2C18 or CYP2E1 or CYP2J2 or CYP19A1 or CYP1B1 or CYP2C9 or CYP2C8 or CYP1A1 or CYP1A2 or CYP4B1 or CYP2U1 or CYP3A4 or CYP3A7 or CYP2S1 or CYP4F11 or CYP4Z1 or CYP4F12 or CYP4X1 or CYP4F8 or CYP2B6 or CYP2F1 or CYP2A13 or CYP2A7 or CYP2A6 or CYP3A7-CYP3A51P.
- 6,7-dihydro-5-oxo-LTB4 + H+ + NADPH ⇌ 6,7-dihydro-LTB4 + NADP+ in the endoplasmic reticulum. HMR_1155 (EC 1.14.14.1), encoded by CYP3A43 or CYP2D6 or CYP3A5 or CYP2C18 or CYP2E1 or CYP2J2 or CYP19A1 or CYP1B1 or CYP2C9 or CYP2C8 or CYP1A1 or CYP1A2 or CYP4B1 or CYP2U1 or CYP3A4 or CYP3A7 or CYP2C19 or CYP2S1 or CYP4F11 or CYP4Z1 or CYP4F12 or CYP4X1 or CYP4F8 or CYP2B6 or CYP2F1 or CYP2A13 or CYP2A7 or CYP2A6 or CYP3A7-CYP3A51P. PMID 9694844.
- 5-oxo-12(R)-hydroxy-eicosa-(8E,10E,14Z)-trienoyl-CoA + AMP + PPi ⇌ 6,7-dihydro-5-oxo-LTB4 + ATP + CoA in the endoplasmic reticulum. HMR_1159 (EC 6.2.1.3), encoded by ACSL4 or ACSBG1 or ACSL3 or ACSBG2 or SLC27A2 or ACSL1 or ACSL6 or ACSL5 or MEIKIN. PMID 9784915.
- 5-oxo-6-trans-LTB4 + H+ + NADPH ⇌ 6,7-dihydro-5-oxo-LTB4 + NADP+ in the peroxisome. HMR_1152, encoded by CYP3A43 or CYP2D6 or CYP3A5 or CYP2C18 or CYP2E1 or CYP2J2 or CYP19A1 or CYP1B1 or CYP2C9 or CYP2C8 or CYP1A1 or CYP1A2 or CYP4B1 or CYP2U1 or CYP3A4 or CYP3A7 or CYP2S1 or CYP4F11 or CYP4Z1 or CYP4F12 or CYP4X1 or CYP4F8 or CYP2B6 or CYP2F1 or CYP2A13 or CYP2A7 or CYP2A6 or CYP3A7-CYP3A51P.
- 6,7-dihydro-5-oxo-LTB4 + H+ + NADPH ⇌ 6,7-dihydro-LTB4 + NADP+ in the peroxisome. HMR_1156 (EC 1.14.14.1), encoded by CYP3A43 or CYP2D6 or CYP3A5 or CYP2C18 or CYP2E1 or CYP2J2 or CYP19A1 or CYP1B1 or CYP2C9 or CYP2C8 or CYP1A1 or CYP1A2 or CYP4B1 or CYP2U1 or CYP3A4 or CYP3A7 or CYP2C19 or CYP2S1 or CYP4F11 or CYP4Z1 or CYP4F12 or CYP4X1 or CYP4F8 or CYP2B6 or CYP2F1 or CYP2A13 or CYP2A7 or CYP2A6 or CYP3A7-CYP3A51P. PMID 9694844.
- 5-oxo-12(R)-hydroxy-eicosa-(8E,10E,14Z)-trienoyl-CoA + AMP + PPi ⇌ 6,7-dihydro-5-oxo-LTB4 + ATP + CoA in the peroxisome. HMR_1160 (EC 6.2.1.3), encoded by ACSL4 or ACSBG1 or ACSL3 or ACSBG2 or SLC27A2 or ACSL1 or ACSL6 or ACSL5 or MEIKIN. PMID 9784915.
- 5-oxo-12(R)-hydroxy-eicosa-(8E,10E,14Z)-trienoyl-CoA + O2 → 5-oxo-12(R)-hydroxy-eicosa-(2E,8E,10E,14Z)-tetraenoyl-CoA + H2O2 in the mitochondria. HMR_1161 (EC 1.3.3.6), encoded by ACOX3 or ACOX1. PMID 7649996.
- 5-oxo-12(R)-hydroxy-eicosa-(2E,8E,10E,14Z)-tetraenoyl-CoA + H2O → 3(S),12(R)-dihydroxy-5-oxo-eicosa-(8E,10E,14Z)-trienoyl-CoA in the mitochondria. HMR_1163 (EC 4.2.1.17), encoded by HADHA and EHHADH and ECHS1. PMID 7649996.
- 3(S),12(R)-dihydroxy-5-oxo-eicosa-(8E,10E,14Z)-trienoyl-CoA + NAD+ → 3,5-dioxo-12(R)-hydroxy-eicosa-(8E,10E,14Z)-trienoyl-CoA + H+ + NADH in the mitochondria. HMR_1165 (EC 1.1.1.35, 1.1.1.211), encoded by HSD17B10 and HADHA and HADH. PMID 7649996.
- 3,5-dioxo-12(R)-hydroxy-eicosa-(8E,10E,14Z)-trienoyl-CoA + CoA → 3-oxo-10(R)-hydroxy-octadeca-(6E,8E,12Z)-trienoyl-CoA + acetyl-CoA in the mitochondria. HMR_1167 (EC 2.3.1.16, 1.1.1.211), encoded by HADHA and HADHB and ACAA2. PMID 7649996.
- 3-oxo-10(R)-hydroxy-octadeca-(6E,8E,12Z)-trienoyl-CoA + H2O → 3-oxo-10(R)-hydroxy-octadeca-(6E,8E,12Z)-trienoate + CoA + H+ in the mitochondria. HMR_1170 (EC 3.1.2.2), encoded by ACOT7 or ACOT2 or BAAT or ACOT4 or ACOT1 or ACOT6. PMID 11673457.
- 5-oxo-12(R)-hydroxy-eicosa-(8E,10E,14Z)-trienoyl-CoA + O2 → 5-oxo-12(R)-hydroxy-eicosa-(2E,8E,10E,14Z)-tetraenoyl-CoA + H2O2 in the peroxisome. HMR_1162 (EC 1.3.3.6), encoded by ACOX3 or ACOX1. PMID 7649996.
- 5-oxo-12(R)-hydroxy-eicosa-(2E,8E,10E,14Z)-tetraenoyl-CoA + H2O → 3(S),12(R)-dihydroxy-5-oxo-eicosa-(8E,10E,14Z)-trienoyl-CoA in the peroxisome. HMR_1164 (EC 4.2.1.17), encoded by HADHA and EHHADH and ECI1 and ECI2. PMID 7649996.
- 3(S),12(R)-dihydroxy-5-oxo-eicosa-(8E,10E,14Z)-trienoyl-CoA + NAD+ → 3,5-dioxo-12(R)-hydroxy-eicosa-(8E,10E,14Z)-trienoyl-CoA + H+ + NADH in the peroxisome. HMR_1166 (EC 1.1.1.35, 1.1.1.211), encoded by ACAA1 and EHHADH and HSD17B4. PMID 7649996.
- 3,5-dioxo-12(R)-hydroxy-eicosa-(8E,10E,14Z)-trienoyl-CoA + CoA → 3-oxo-10(R)-hydroxy-octadeca-(6E,8E,12Z)-trienoyl-CoA + acetyl-CoA in the peroxisome. HMR_1168 (EC 2.3.1.16), encoded by ACAA1 and MYO5B. PMID 7649996.
- 3-oxo-10(R)-hydroxy-octadeca-(6E,8E,12Z)-trienoyl-CoA + H2O → 3-oxo-10(R)-hydroxy-octadeca-(6E,8E,12Z)-trienoate + CoA + H+ in the peroxisome. HMR_1171 (EC 3.1.2.2), encoded by ACOT7 or ACOT2 or BAAT or ACOT4 or ACOT1 or ACOT6. PMID 11673457.
- 5-oxo-(6E)-12-epi-LTB4 ⇌ 5-oxo-12-HETE in the cytosol. HMR_1186, no gene assigned. PMID 1326548, 7929234.
- 5-oxo-(6E)-12-epi-LTB4 + H+ + NADPH ⇌ 6-trans-12-epi-LTB4 + NADP+ in the cytosol. HMR_1190 (EC 1.1.1.184), encoded by DHRS4 or CBR1 or CBR3. PMID 9694844.
- 5-oxo-(6E)-12-epi-LTB4 + H+ + NADPH ⇌ 6-trans-12-epi-LTB4 + NADP+ in the mitochondria. HMR_1191 (EC 1.1.1.184), encoded by DHRS4 or CBR1 or CBR3. PMID 9694844.
- 5-oxo-(6E)-12-epi-LTB4 + H+ + NADPH ⇌ 6-trans-12-epi-LTB4 + NADP+ in the peroxisome. HMR_1192 (EC 1.1.1.184), encoded by DHRS4 or CBR1 or CBR3. PMID 9694844.
- 5-oxo-(6E)-12-epi-LTB4 + H+ + NADPH ⇌ 6,7-dihydro-5-oxo-12-epi-LTB4 + NADP+ in the cytosol. HMR_1193 (EC 1.14.14.1), encoded by CYP3A43 or CYP2D6 or CYP3A5 or CYP2C18 or CYP2E1 or CYP2J2 or CYP19A1 or CYP1B1 or CYP2C9 or CYP2C8 or CYP1A1 or CYP1A2 or CYP4B1 or CYP2U1 or CYP3A4 or CYP3A7 or CYP2C19 or CYP2S1 or CYP4F11 or CYP4Z1 or CYP4F12 or CYP4X1 or CYP4F8 or CYP2B6 or CYP2F1 or CYP2A13 or CYP2A7 or CYP2A6 or CYP3A7-CYP3A51P. PMID 9694844.
- 6,7-dihydro-12-epi-LTB4 + NADP+ ⇌ 6,7-dihydro-5-oxo-12-epi-LTB4 + H+ + NADPH in the cytosol. HMR_1197, no gene assigned.
- 5-oxo-12(S)-hydroxy-eicosa-(8E,10E,14Z)-trienoyl-CoA + AMP + PPi ⇌ 6,7-dihydro-5-oxo-12-epi-LTB4 + ATP + CoA in the cytosol. HMR_1200 (EC 6.2.1.3), encoded by ACSL4 or ACSBG1 or ACSL3 or ACSBG2 or SLC27A2 or ACSL1 or ACSL6 or ACSL5 or MEIKIN. PMID 9784915.
- 5-oxo-(6E)-12-epi-LTB4 + H+ + NADPH ⇌ 6,7-dihydro-5-oxo-12-epi-LTB4 + NADP+ in the mitochondria. HMR_1194 (EC 1.14.14.1), encoded by CYP3A43 or CYP2D6 or CYP3A5 or CYP2C18 or CYP2E1 or CYP2J2 or CYP19A1 or CYP1B1 or CYP2C9 or CYP2C8 or CYP1A1 or CYP1A2 or CYP4B1 or CYP2U1 or CYP3A4 or CYP3A7 or CYP2C19 or CYP2S1 or CYP4F11 or CYP4Z1 or CYP4F12 or CYP4X1 or CYP4F8 or CYP2B6 or CYP2F1 or CYP2A13 or CYP2A7 or CYP2A6 or CYP3A7-CYP3A51P. PMID 9694844.
- 6,7-dihydro-12-epi-LTB4 + NADP+ ⇌ 6,7-dihydro-5-oxo-12-epi-LTB4 + H+ + NADPH in the mitochondria. HMR_1198, no gene assigned.
- 5-oxo-12(S)-hydroxy-eicosa-(8E,10E,14Z)-trienoyl-CoA + AMP + PPi ⇌ 6,7-dihydro-5-oxo-12-epi-LTB4 + ATP + CoA in the mitochondria. HMR_1201 (EC 6.2.1.3), encoded by ACSL4 or ACSBG1 or ACSL3 or ACSBG2 or SLC27A2 or ACSL1 or ACSL6 or ACSL5 or MEIKIN. PMID 9784915.
- 5-oxo-(6E)-12-epi-LTB4 + H+ + NADPH ⇌ 6,7-dihydro-5-oxo-12-epi-LTB4 + NADP+ in the endoplasmic reticulum. HMR_1195 (EC 1.14.14.1), encoded by CYP3A43 or CYP2D6 or CYP3A5 or CYP2C18 or CYP2E1 or CYP2J2 or CYP19A1 or CYP1B1 or CYP2C9 or CYP2C8 or CYP1A1 or CYP1A2 or CYP4B1 or CYP2U1 or CYP3A4 or CYP3A7 or CYP2C19 or CYP2S1 or CYP4F11 or CYP4Z1 or CYP4F12 or CYP4X1 or CYP4F8 or CYP2B6 or CYP2F1 or CYP2A13 or CYP2A7 or CYP2A6 or CYP3A7-CYP3A51P. PMID 9694844.
- 5-oxo-12(S)-hydroxy-eicosa-(8E,10E,14Z)-trienoyl-CoA + AMP + PPi ⇌ 6,7-dihydro-5-oxo-12-epi-LTB4 + ATP + CoA in the endoplasmic reticulum. HMR_1202 (EC 6.2.1.3), encoded by ACSL4 or ACSBG1 or ACSL3 or ACSBG2 or SLC27A2 or ACSL1 or ACSL6 or ACSL5 or MEIKIN. PMID 9784915.
- 5-oxo-(6E)-12-epi-LTB4 + H+ + NADPH ⇌ 6,7-dihydro-5-oxo-12-epi-LTB4 + NADP+ in the peroxisome. HMR_1196 (EC 1.14.14.1), encoded by CYP3A43 or CYP2D6 or CYP3A5 or CYP2C18 or CYP2E1 or CYP2J2 or CYP19A1 or CYP1B1 or CYP2C9 or CYP2C8 or CYP1A1 or CYP1A2 or CYP4B1 or CYP2U1 or CYP3A4 or CYP3A7 or CYP2C19 or CYP2S1 or CYP4F11 or CYP4Z1 or CYP4F12 or CYP4X1 or CYP4F8 or CYP2B6 or CYP2F1 or CYP2A13 or CYP2A7 or CYP2A6 or CYP3A7-CYP3A51P. PMID 9694844.
- 6,7-dihydro-12-epi-LTB4 + NADP+ ⇌ 6,7-dihydro-5-oxo-12-epi-LTB4 + H+ + NADPH in the peroxisome. HMR_1199, no gene assigned.
- 5-oxo-12(S)-hydroxy-eicosa-(8E,10E,14Z)-trienoyl-CoA + AMP + PPi ⇌ 6,7-dihydro-5-oxo-12-epi-LTB4 + ATP + CoA in the peroxisome. HMR_1203 (EC 6.2.1.3), encoded by ACSL4 or ACSBG1 or ACSL3 or ACSBG2 or SLC27A2 or ACSL1 or ACSL6 or ACSL5 or MEIKIN. PMID 9784915.
- 5-oxo-12(S)-hydroxy-eicosa-(8E,10E,14Z)-trienoyl-CoA + O2 → 5-oxo-12(S)-hydroxy-eicosa-(2E,8E,10E,14Z)-tetraenoyl-CoA + H2O2 in the mitochondria. HMR_1204 (EC 1.3.3.6), encoded by ACOX3 or ACOX1. PMID 7649996.
- 5-oxo-12(S)-hydroxy-eicosa-(2E,8E,10E,14Z)-tetraenoyl-CoA + H2O → 3(S),12(S)-dihydroxy-5-oxo-eicosa-(8E,10E,14Z)-trienoyl-CoA in the mitochondria. HMR_1206 (EC 4.2.1.17), encoded by HADHA and EHHADH and ECHS1. PMID 7649996.
- 3(S),12(S)-dihydroxy-5-oxo-eicosa-(8E,10E,14Z)-trienoyl-CoA + NAD+ → 3,5-dioxo-12(S)-hydroxy-eicosa-(8E,10E,14Z)-trienoyl-CoA + H+ + NADH in the mitochondria. HMR_1208 (EC 1.1.1.35, 1.1.1.211), encoded by HSD17B10 and HADHA and HADH. PMID 7649996.
- 3,5-dioxo-12(S)-hydroxy-eicosa-(8E,10E,14Z)-trienoyl-CoA + CoA → 3-oxo-10(S)-hydroxy-octadeca-(6E,8E,12Z)-trienoyl-CoA + acetyl-CoA in the mitochondria. HMR_1210 (EC 2.3.1.16, 1.1.1.211), encoded by HADHA and HADHB and ACAA2. PMID 7649996.
- 3-oxo-10(S)-hydroxy-octadeca-(6E,8E,12Z)-trienoyl-CoA + H2O → 3-oxo-10(S)-hydroxy-octadeca-(6E,8E,12Z)-trienoate + CoA + H+ in the mitochondria. HMR_1212 (EC 3.1.2.2), encoded by ACOT7 or ACOT2 or BAAT or ACOT4 or ACOT1 or ACOT6. PMID 11673457.
- 5-oxo-12(S)-hydroxy-eicosa-(8E,10E,14Z)-trienoyl-CoA + O2 → 5-oxo-12(S)-hydroxy-eicosa-(2E,8E,10E,14Z)-tetraenoyl-CoA + H2O2 in the peroxisome. HMR_1205 (EC 1.3.3.6), encoded by ACOX3 or ACOX1. PMID 7649996.
- 5-oxo-12(S)-hydroxy-eicosa-(2E,8E,10E,14Z)-tetraenoyl-CoA + H2O → 3(S),12(S)-dihydroxy-5-oxo-eicosa-(8E,10E,14Z)-trienoyl-CoA in the peroxisome. HMR_1207 (EC 4.2.1.17), encoded by HADHA and EHHADH and ECI1 and ECI2. PMID 7649996.
- 3(S),12(S)-dihydroxy-5-oxo-eicosa-(8E,10E,14Z)-trienoyl-CoA + NAD+ → 3,5-dioxo-12(S)-hydroxy-eicosa-(8E,10E,14Z)-trienoyl-CoA + H+ + NADH in the peroxisome. HMR_1209 (EC 1.1.1.35, 1.1.1.211), encoded by ACAA1 and EHHADH and HSD17B4. PMID 7649996.
- 3,5-dioxo-12(S)-hydroxy-eicosa-(8E,10E,14Z)-trienoyl-CoA + CoA → 3-oxo-10(S)-hydroxy-octadeca-(6E,8E,12Z)-trienoyl-CoA + acetyl-CoA in the peroxisome. HMR_1211 (EC 2.3.1.16), encoded by ACAA1 and MYO5B. PMID 7649996.
- 3-oxo-10(S)-hydroxy-octadeca-(6E,8E,12Z)-trienoyl-CoA + H2O → 3-oxo-10(S)-hydroxy-octadeca-(6E,8E,12Z)-trienoate + CoA + H+ in the peroxisome. HMR_1213 (EC 3.1.2.2), encoded by ACOT7 or ACOT2 or BAAT or ACOT4 or ACOT1 or ACOT6. PMID 11673457.
- 20-COOH-10,11-dihydro-LTB4 + NADP+ → 20-COOH-LTB4 + H+ + NADPH in the mitochondria. HMR_1245 (EC 1.1.1.184), encoded by DHRS4 or CBR1 or CBR3. PMID 9862787, 8847485.
- 20-COOH-LTB4 + CoA + FAD + H2O + NAD+ → 18-COOH-LTB4 + acetyl-CoA + FADH2 + H+ + NADH in the mitochondria. HMR_1247, no gene assigned.
- 20-COOH-LTB4 + ATP + CoA ⇌ 20-CoA-20-oxo-LTB4 + AMP + PPi in the mitochondria. HMR_1249 (EC 6.2.1.3), encoded by ACSL4 or ACSBG1 or ACSL3 or ACSBG2 or SLC27A2 or ACSL1 or ACSL6 or ACSL5 or MEIKIN. PMID 9784915.
- 20-CoA-20-oxo-LTB4 + O2 → (18E)-20-oxo-20-CoA-LTB4 + H2O2 in the mitochondria. HMR_1253 (EC 1.3.3.6), encoded by ACOX3 or ACOX1. PMID 12054595.
- (18E)-20-oxo-20-CoA-LTB4 + H2O → 20-CoA-20-oxo-18r-hydroxy-LTB4 in the mitochondria. HMR_1255 (EC 4.2.1.17), encoded by HADHA and EHHADH and ECHS1. PMID 12054595.
- 20-CoA-20-oxo-18r-hydroxy-LTB4 + NAD+ → 18,20-dioxo-20-CoA-LTB4 + H+ + NADH in the mitochondria. HMR_1257 (EC 1.1.1.35, 1.1.1.211), encoded by HSD17B10 and HADHA and HADH. PMID 12054595.
- 18,20-dioxo-20-CoA-LTB4 + CoA → 18-CoA-18-oxo-dinor-LTB4 + acetyl-CoA in the mitochondria. HMR_1259 (EC 2.3.1.16, 1.1.1.211), encoded by HADHA and HADHB and ACAA2. PMID 12054595.
- 18-CoA-18-oxo-dinor-LTB4 + H2O → CoA + H+ + omega-carboxy-trinor-LTB4 in the mitochondria. HMR_1261 (EC 3.1.2.2), encoded by ACOT7 or ACOT2 or BAAT or ACOT4 or ACOT1 or ACOT6. PMID 11673457.
- 20-COOH-10,11-dihydro-LTB4 + NADP+ → 20-COOH-LTB4 + H+ + NADPH in the peroxisome. HMR_1246 (EC 1.1.1.184), encoded by DHRS4 or CBR1 or CBR3. PMID 9862787, 8847485.
- 20-COOH-LTB4 + ATP + CoA ⇌ 20-CoA-20-oxo-LTB4 + AMP + PPi in the peroxisome. HMR_1251 (EC 6.2.1.3), encoded by ACSL4 or ACSBG1 or ACSL3 or ACSBG2 or SLC27A2 or ACSL1 or ACSL6 or ACSL5 or MEIKIN. PMID 9784915.
- 20-CoA-20-oxo-LTB4 + O2 → (18E)-20-oxo-20-CoA-LTB4 + H2O2 in the peroxisome. HMR_1254 (EC 1.3.3.6), encoded by ACOX3 or ACOX1. PMID 12054595.
- (18E)-20-oxo-20-CoA-LTB4 + H2O → 20-CoA-20-oxo-18r-hydroxy-LTB4 in the peroxisome. HMR_1256 (EC 4.2.1.17), encoded by HADHA and EHHADH and ECI1 and ECI2. PMID 12054595.
- 20-CoA-20-oxo-18r-hydroxy-LTB4 + NAD+ → 18,20-dioxo-20-CoA-LTB4 + H+ + NADH in the peroxisome. HMR_1258 (EC 1.1.1.35, 1.1.1.211), encoded by ACAA1 and EHHADH and HSD17B4. PMID 12054595.
- 18,20-dioxo-20-CoA-LTB4 + CoA → 18-CoA-18-oxo-dinor-LTB4 + acetyl-CoA in the peroxisome. HMR_1260 (EC 2.3.1.16), encoded by ACAA1 and MYO5B. PMID 12054595.
- 18-CoA-18-oxo-dinor-LTB4 + H2O → CoA + H+ + omega-carboxy-trinor-LTB4 in the peroxisome. HMR_1262 (EC 3.1.2.2), encoded by ACOT7 or ACOT2 or BAAT or ACOT4 or ACOT1 or ACOT6. PMID 11673457.
- 20-COOH-LTB4 + ATP + CoA ⇌ 20-CoA-20-oxo-LTB4 + AMP + PPi in the endoplasmic reticulum. HMR_1250 (EC 6.2.1.3), encoded by ACSL4 or ACSBG1 or ACSL3 or ACSBG2 or SLC27A2 or ACSL1 or ACSL6 or ACSL5 or MEIKIN. PMID 9784915.
- 10,11-dihydro-LTB4-CoA + AMP + PPi ⇌ 10,11-dihydro-LTB4 + ATP + CoA in the endoplasmic reticulum. HMR_1265 (EC 6.2.1.3), encoded by ACSL4 or ACSBG1 or ACSL3 or ACSBG2 or SLC27A2 or ACSL1 or ACSL6 or ACSL5 or MEIKIN. PMID 9784915.
- 10,11-dihydro-LTB4 + H+ + NADPH + O2 → 20-OH-10,11-dihydro-LTB4 + H2O + NADP+ in the endoplasmic reticulum. HMR_1235 (EC 1.14.13.30), encoded by CYP4F11 or CYP4F22 or CYP4F2 or CYP4F8 or CYP4F3. PMID 9862787, 8244977.
- 20-OH-10,11-dihydro-LTB4 + H+ + NADPH + O2 → 10,11-dihydro-20-dihydroxy-LTB4 + H2O + NADP+ in the endoplasmic reticulum. HMR_1237 (EC 1.14.13.30), encoded by CYP4F11 or CYP4F22 or CYP4F2 or CYP4F8 or CYP4F3. PMID 9862787, 8244977.
- 10,11-dihydro-20-dihydroxy-LTB4 + H+ + NADPH + O2 → 10,11-dihydro-20-trihydroxy-LTB4 + H2O + NADP+ in the endoplasmic reticulum. HMR_1239 (EC 1.14.13.30), encoded by CYP4F11 or CYP4F22 or CYP4F2 or CYP4F8 or CYP4F3. PMID 9862787, 8244977.
- 10,11-dihydro-LTB4-CoA + O2 → 5(S),12(R)-dihydroxy-eicosa-2,8-trans-6,14-cis-tetraenoyl-CoA + H2O2 in the mitochondria. HMR_1270 (EC 1.3.3.6), encoded by ACOX3 or ACOX1. PMID 11368003, 9862787.
- 5(S),12(R)-dihydroxy-eicosa-2,8-trans-6,14-cis-tetraenoyl-CoA + H2O → 3(S),5(S),12(R)-trihydroxy-eicosa-8-trans-6,14-cis-trienoyl-CoA in the mitochondria. HMR_1272 (EC 4.2.1.17), encoded by HADHA and EHHADH and ECHS1. PMID 11368003, 9862787.
- 3(S),5(S),12(R)-trihydroxy-eicosa-8-trans-6,14-cis-trienoyl-CoA + NAD+ → 3-oxo-5(S),12(R)-dihydroxy-eicosa-8-trans-6,14-cis-trienoyl-CoA + H+ + NADH in the mitochondria. HMR_1274 (EC 1.1.1.35, 1.1.1.211), encoded by HSD17B10 and HADHA and HADH. PMID 11368003, 9862787.
- 3-oxo-5(S),12(R)-dihydroxy-eicosa-8-trans-6,14-cis-trienoyl-CoA + CoA → 3(S),10(R)-OH-octadeca-6-trans-4,12-cis-trienoyl-CoA + acetyl-CoA in the mitochondria. HMR_1276 (EC 2.3.1.16, 1.1.1.211), encoded by HADHA and HADHB and ACAA2. PMID 9862787, 11368003.
- 3(S),10(R)-OH-octadeca-6-trans-4,12-cis-trienoyl-CoA + H2O → 3(S),10(R)-OH-octadeca-6-trans-4,12-cis-trienoate + CoA + H+ in the mitochondria. HMR_1278 (EC 3.1.2.2), encoded by ACOT7 or ACOT2 or BAAT or ACOT4 or ACOT1 or ACOT6. PMID 11673457.
- 10,11-dihydro-LTB4-CoA + O2 → 5(S),12(R)-dihydroxy-eicosa-2,8-trans-6,14-cis-tetraenoyl-CoA + H2O2 in the peroxisome. HMR_1271 (EC 1.3.3.6), encoded by ACOX3 or ACOX1. PMID 11368003, 9862787.
- 5(S),12(R)-dihydroxy-eicosa-2,8-trans-6,14-cis-tetraenoyl-CoA + H2O → 3(S),5(S),12(R)-trihydroxy-eicosa-8-trans-6,14-cis-trienoyl-CoA in the peroxisome. HMR_1273 (EC 4.2.1.17), encoded by HADHA and EHHADH and ECI1 and ECI2. PMID 11368003, 9862787.
- 3(S),5(S),12(R)-trihydroxy-eicosa-8-trans-6,14-cis-trienoyl-CoA + NAD+ → 3-oxo-5(S),12(R)-dihydroxy-eicosa-8-trans-6,14-cis-trienoyl-CoA + H+ + NADH in the peroxisome. HMR_1275 (EC 1.1.1.35, 1.1.1.211), encoded by ACAA1 and EHHADH and HSD17B4. PMID 11368003, 9862787.
- 3-oxo-5(S),12(R)-dihydroxy-eicosa-8-trans-6,14-cis-trienoyl-CoA + CoA → 3(S),10(R)-OH-octadeca-6-trans-4,12-cis-trienoyl-CoA + acetyl-CoA in the peroxisome. HMR_1277 (EC 2.3.1.16), encoded by ACAA1 and MYO5B. PMID 9862787, 11368003.
- 3(S),10(R)-OH-octadeca-6-trans-4,12-cis-trienoyl-CoA + H2O → 3(S),10(R)-OH-octadeca-6-trans-4,12-cis-trienoate + CoA + H+ in the peroxisome. HMR_1279 (EC 3.1.2.2), encoded by ACOT7 or ACOT2 or BAAT or ACOT4 or ACOT1 or ACOT6. PMID 11673457.
- H+ + leukotriene E4 + NADPH + O2 → 20-hydroxy-LTE4 + H2O + NADP+ in the peroxisome. HMR_1287 (EC 1.14.13.34), no gene assigned. PMID 12054595.
- 20-hydroxy-LTE4 + NAD+ → 20-oxo-LTE4 + H+ + NADH in the peroxisome. HMR_1288 (EC 1.1.1.1), encoded by ADHFE1 or ADH6 or ADH1A or ADH7 or ADH1B or ADH5 or ADH4 or ADH1C. PMID 12054595.
- 20-oxo-LTE4 + H2O + NAD+ → 20-COOH-LTE4 + 2 H+ + NADH in the peroxisome. HMR_1289 (EC 1.2.1.3), encoded by ALDH3A2 or ALDH2 or ALDH1B1 or ALDH9A1 or ALDH7A1. PMID 12054595.
- 20-COOH-LTE4-CoA + AMP + PPi ⇌ 20-COOH-LTE4 + ATP + CoA in the peroxisome. HMR_1290 (EC 6.2.1.3), encoded by ACSL4 or ACSBG1 or ACSL3 or ACSBG2 or SLC27A2 or ACSL1 or ACSL6 or ACSL5 or MEIKIN. PMID 9784915.
- 20-COOH-LTE4-CoA + O2 → (18E)-20-oxo-20-CoA-LTE4 + H2O2 in the peroxisome. HMR_1291 (EC 1.3.3.6), encoded by ACOX3 or ACOX1. PMID 12054595.
- (18E)-20-oxo-20-CoA-LTE4 + H2O → 18(R)-hydroxy-20-oxo-20-CoA-LTE4 in the peroxisome. HMR_1292 (EC 4.2.1.17), encoded by HADHA and EHHADH and ECI1 and ECI2. PMID 12054595.
- 18(R)-hydroxy-20-oxo-20-CoA-LTE4 + NAD+ → 20-COOH-18-oxo-LTE4-CoA + H+ + NADH in the peroxisome. HMR_1293 (EC 1.1.1.35, 1.1.1.211), encoded by ACAA1 and EHHADH and HSD17B4. PMID 12054595, 12054595.
- 20-COOH-18-oxo-LTE4-CoA + CoA → acetyl-CoA + omega-COOH-dinor-LTE4-CoA in the peroxisome. HMR_1294 (EC 2.3.1.16), encoded by ACAA1 and MYO5B. PMID 12054595.
- 18-COOH-LTE4 + CoA + H+ ⇌ H2O + omega-COOH-dinor-LTE4-CoA in the peroxisome. HMR_1295 (EC 3.1.2.2), encoded by ACOT7 or ACOT2 or BAAT or ACOT4 or ACOT1 or ACOT6. PMID 11673457.
- O2 + omega-COOH-dinor-LTE4-CoA → 18-COOH-(16E)-dinor-LTE5-CoA + H2O2 in the peroxisome. HMR_1296 (EC 1.3.3.6), encoded by ACAA1 or ACOX3 or ACOX1 or ACOX2. PMID 12054595.
- 18-COOH-(15E)-dinor-LTE4-CoA + NADP+ ⇌ 18-COOH-(16E)-dinor-LTE5-CoA + H+ + NADPH in the peroxisome. HMR_1297 (EC 1.3.1.34), encoded by DECR1 or DECR2. PMID 12054595.
- 16e-18-oxo-18-CoA-dinor-LTE4 ⇌ 18-COOH-(15E)-dinor-LTE4-CoA in the peroxisome. HMR_1298 (EC 5.3.3.8), encoded by HADHA and EHHADH and ECI1 and ECI2. PMID 12054595.
- 16e-18-oxo-18-CoA-dinor-LTE4 + H2O → 16(S)-hydroxy-18-oxo-18-CoA-LTE4 in the peroxisome. HMR_1299 (EC 4.2.1.17), encoded by HADHA and EHHADH and ECI1 and ECI2. PMID 12054595.
- 16(S)-hydroxy-18-oxo-18-CoA-LTE4 + NAD+ → 16,18-oxo-18-CoA-dinor-LTE4 + H+ + NADH in the peroxisome. HMR_1300 (EC 1.1.1.35, 1.1.1.211), encoded by ACAA1 and EHHADH and HSD17B4. PMID 12054595, 12054595.
- 16e-18-oxo-18-CoA-dinor-LTE4 + CoA + H2O → acetyl-CoA + 5 H+ + omega-COOH-tetranor-LTE3-CoA in the peroxisome. HMR_1301 (EC 2.3.1.16), encoded by ACAA1 and MYO5B.
- 3 H+ + O2 + omega-COOH-tetranor-LTE3-CoA → (13E)-tetranor-16-oxo-16-CoA-LTE4 + H2O2 in the peroxisome. HMR_1303 (EC 1.3.3.6), encoded by ACOX3 or ACOX1.
- (13E)-tetranor-16-oxo-16-CoA-LTE4 + H2O → (13E)-tetranor-16-carboxy-LTE4 + CoA + H+ in the peroxisome. HMR_1304 (EC 3.1.2.2), encoded by ACOT7 or ACOT2 or BAAT or ACOT4 or ACOT1 or ACOT6. PMID 11673457.